Pathway: Biosynthesis of amino acids - Rhizobium tropici
KEGG pathway rtr01230
Organism: Rhizobium tropici (Prokaryotes > Bacteria > Alphaproteobacteria > Rhizobium)
Genes are placed on KEGG's reference pathway by orthology. The organism may not use every step.
Class: Pathway map

Valine/isoleucine biosynthesis, pyruvate => valine / 2-oxobutanoate => isoleucine (module M00019, complete in this genome)
(1) Pyruvate => (S)-2-Acetolactate. (S)-2-Acetolactate + CO2 <=> 2 Pyruvate (R00226, EC 2.2.1.6). Catalysed by acetolactate synthase I/II/III large subunit: ilvB (RTCIAT899_CH11020), RTCIAT899_CH11520, RTCIAT899_PC01065, RTCIAT899_PC01655, RTCIAT899_PC09370; acetolactate synthase I/III small subunit: ilvN (RTCIAT899_CH11015).
(2) (S)-2-Acetolactate <=> 3-Hydroxy-3-methyl-2-oxobutanoic acid (R05071, EC 1.1.1.86). Catalysed by ketol-acid reductoisomerase: ilvC (RTCIAT899_CH10885).
(3) 3-Hydroxy-3-methyl-2-oxobutanoic acid => (R)-2,3-Dihydroxy-3-methylbutanoate. (R)-2,3-Dihydroxy-3-methylbutanoate + NADP+ <=> 3-Hydroxy-3-methyl-2-oxobutanoic acid + NADPH + H+ (R04440, EC 1.1.1.86). Catalysed by ketol-acid reductoisomerase: ilvC.
- Alternative to steps 2-3: (S)-2-Acetolactate => (R)-2,3-Dihydroxy-3-methylbutanoate. (R)-2,3-Dihydroxy-3-methylbutanoate + NADP+ <=> (S)-2-Acetolactate + NADPH + H+ (R04439, EC 1.1.1.86). Catalysed by ketol-acid reductoisomerase: ilvC.
(4) (R)-2,3-Dihydroxy-3-methylbutanoate => 3-Methyl-2-oxobutanoic acid. (R)-2,3-Dihydroxy-3-methylbutanoate <=> 3-Methyl-2-oxobutanoic acid + H2O (R04441, EC 4.2.1.9). Catalysed by dihydroxy-acid dehydratase: ilvD (RTCIAT899_CH07580).
(5) 3-Methyl-2-oxobutanoic acid <=> L-Valine. L-Valine + 2-Oxoglutarate <=> 3-Methyl-2-oxobutanoic acid + L-Glutamate (R01214, EC 2.6.1.42). Catalysed by branched-chain amino acid aminotransferase: RTCIAT899_CH05165, ilvE (RTCIAT899_CH15015).
(6) New starting compound: 2-Oxobutanoate => (S)-2-Aceto-2-hydroxybutanoate. Pyruvate + 2-Oxobutanoate <=> (S)-2-Aceto-2-hydroxybutanoate + CO2 (R08648, EC 2.2.1.6). Catalysed by acetolactate synthase I/II/III large subunit: ilvB, RTCIAT899_CH11520, RTCIAT899_PC01065, RTCIAT899_PC01655, RTCIAT899_PC09370; acetolactate synthase I/III small subunit: ilvN.
(7) (S)-2-Aceto-2-hydroxybutanoate <=> (R)-3-Hydroxy-3-methyl-2-oxopentanoate (R05069, EC 1.1.1.86). Catalysed by ketol-acid reductoisomerase: ilvC.
(8) (R)-3-Hydroxy-3-methyl-2-oxopentanoate => (R)-2,3-Dihydroxy-3-methylpentanoate. (R)-2,3-Dihydroxy-3-methylpentanoate + NADP+ <=> (R)-3-Hydroxy-3-methyl-2-oxopentanoate + NADPH + H+ (R05068, EC 1.1.1.86). Catalysed by ketol-acid reductoisomerase: ilvC.
(9) (R)-2,3-Dihydroxy-3-methylpentanoate => (S)-3-Methyl-2-oxopentanoic acid. (R)-2,3-Dihydroxy-3-methylpentanoate <=> (S)-3-Methyl-2-oxopentanoic acid + H2O (R05070, EC 4.2.1.9). Catalysed by dihydroxy-acid dehydratase: ilvD.
(10) (S)-3-Methyl-2-oxopentanoic acid <=> L-Isoleucine. L-Isoleucine + 2-Oxoglutarate <=> (S)-3-Methyl-2-oxopentanoic acid + L-Glutamate (R02199, EC 2.6.1.42). Catalysed by branched-chain amino acid aminotransferase: RTCIAT899_CH05165, ilvE.

Lysine biosynthesis, succinyl-DAP pathway, aspartate => lysine (module M00016, complete in this genome)
(1) L-Aspartate => 4-Phospho-L-aspartate. ATP + L-Aspartate <=> ADP + 4-Phospho-L-aspartate (R00480, EC 2.7.2.4). Catalysed by aspartate kinase: RTCIAT899_CH16150.
(2) 4-Phospho-L-aspartate => L-Aspartate 4-semialdehyde. L-Aspartate 4-semialdehyde + Orthophosphate + NADP+ <=> 4-Phospho-L-aspartate + NADPH + H+ (R02291, EC 1.2.1.11). Catalysed by aspartate-semialdehyde dehydrogenase: asd (RTCIAT899_CH18605).
(3) L-Aspartate 4-semialdehyde => (2S,4S)-4-Hydroxy-2,3,4,5-tetrahydrodipicolinate. L-Aspartate 4-semialdehyde + Pyruvate <=> (2S,4S)-4-Hydroxy-2,3,4,5-tetrahydrodipicolinate + H2O (R10147, EC 4.3.3.7). Catalysed by 4-hydroxy-tetrahydrodipicolinate synthase: RTCIAT899_CH04620, RTCIAT899_CH05775, RTCIAT899_CH07610, RTCIAT899_PC00200, RTCIAT899_PC03575, RTCIAT899_PC03660, RTCIAT899_PC06350.
(4) (2S,4S)-4-Hydroxy-2,3,4,5-tetrahydrodipicolinate => 2,3,4,5-Tetrahydrodipicolinate. 2,3,4,5-Tetrahydrodipicolinate + NAD+ + H2O <=> (2S,4S)-4-Hydroxy-2,3,4,5-tetrahydrodipicolinate + NADH + H+ (R04198, EC 1.17.1.8). Catalysed by 4-hydroxy-tetrahydrodipicolinate reductase: dapB (RTCIAT899_CH01080). Alternatively: 2,3,4,5-Tetrahydrodipicolinate + NADP+ + H2O <=> (2S,4S)-4-Hydroxy-2,3,4,5-tetrahydrodipicolinate + NADPH + H+ (R04199, EC 1.17.1.8). Catalysed by 4-hydroxy-tetrahydrodipicolinate reductase: dapB.
(5) 2,3,4,5-Tetrahydrodipicolinate => N-Succinyl-2-L-amino-6-oxoheptanedioate. Succinyl-CoA + 2,3,4,5-Tetrahydrodipicolinate + H2O <=> CoA + N-Succinyl-2-L-amino-6-oxoheptanedioate (R04365, EC 2.3.1.117). Catalysed by 2,3,4,5-tetrahydropyridine-2,6-dicarboxylate N-succinyltransferase: dapD (RTCIAT899_CH02520).
(6) N-Succinyl-2-L-amino-6-oxoheptanedioate => N-Succinyl-LL-2,6-diaminoheptanedioate. N-Succinyl-LL-2,6-diaminoheptanedioate + 2-Oxoglutarate <=> N-Succinyl-2-L-amino-6-oxoheptanedioate + L-Glutamate (R04475, EC 2.6.1.17). Catalysed by acetylornithine/N-succinyldiaminopimelate aminotransferase: RTCIAT899_CH02880.
(7) N-Succinyl-LL-2,6-diaminoheptanedioate => LL-2,6-Diaminoheptanedioate. N-Succinyl-LL-2,6-diaminoheptanedioate + H2O <=> Succinate + LL-2,6-Diaminoheptanedioate (R02734, EC 3.5.1.18). Catalysed by succinyl-diaminopimelate desuccinylase: dapE (RTCIAT899_CH02515).
(8) LL-2,6-Diaminoheptanedioate <=> meso-2,6-Diaminoheptanedioate (R02735, EC 5.1.1.7). Catalysed by diaminopimelate epimerase: dapF (RTCIAT899_CH17140).
(9) meso-2,6-Diaminoheptanedioate => L-Lysine. meso-2,6-Diaminoheptanedioate <=> L-Lysine + CO2 (R00451, EC 4.1.1.20). Catalysed by diaminopimelate decarboxylase: lysA (RTCIAT899_CH16365), RTCIAT899_PC01140, RTCIAT899_PC05635.

Histidine biosynthesis, PRPP => histidine (module M00026, complete in this genome)
(1) 5-Phospho-alpha-D-ribose 1-diphosphate => 1-(5-Phospho-D-ribosyl)-ATP. 1-(5-Phospho-D-ribosyl)-ATP + Diphosphate <=> ATP + 5-Phospho-alpha-D-ribose 1-diphosphate (R01071, EC 2.4.2.17). Catalysed by ATP phosphoribosyltransferase: hisG (RTCIAT899_CH03935); ATP phosphoribosyltransferase regulatory subunit: RTCIAT899_CH03930.
(2) 1-(5-Phospho-D-ribosyl)-ATP => Phosphoribosyl-AMP. 1-(5-Phospho-D-ribosyl)-ATP + H2O <=> Phosphoribosyl-AMP + Diphosphate (R04035, EC 3.6.1.31). Catalysed by phosphoribosyl-ATP pyrophosphohydrolase: hisE (RTCIAT899_CH00225).
(3) Phosphoribosyl-AMP => 5-(5-Phospho-D-ribosylaminoformimino)-1-(5-phosphoribosyl)-imidazole-4-carboxamide. Phosphoribosyl-AMP + H2O <=> 5-(5-Phospho-D-ribosylaminoformimino)-1-(5-phosphoribosyl)-imidazole-4-carboxamide (R04037, EC 3.5.4.19). Catalysed by phosphoribosyl-AMP cyclohydrolase: hisI (RTCIAT899_CH09380).
(4) 5-(5-Phospho-D-ribosylaminoformimino)-1-(5-phosphoribosyl)-imidazole-4-carboxamide <=> N-(5'-Phospho-D-1'-ribulosylformimino)-5-amino-1-(5''-phospho-D-ribosyl)-4-imidazolecarboxamide (R04640, EC 5.3.1.16). Catalysed by phosphoribosylformimino-5-aminoimidazole carboxamide ribotide isomerase: hisA (RTCIAT899_CH00235).
(5) N-(5'-Phospho-D-1'-ribulosylformimino)-5-amino-1-(5''-phospho-D-ribosyl)-4-imidazolecarboxamide => D-erythro-1-(Imidazol-4-yl)glycerol 3-phosphate. N-(5'-Phospho-D-1'-ribulosylformimino)-5-amino-1-(5''-phospho-D-ribosyl)-4-imidazolecarboxamide + L-Glutamine <=> D-erythro-1-(Imidazol-4-yl)glycerol 3-phosphate + 1-(5'-Phosphoribosyl)-5-amino-4-imidazolecarboxamide + L-Glutamate (R04558, EC 4.3.2.10). Catalysed by imidazole glycerol-phosphate synthase subunit HisF: hisF (RTCIAT899_CH00230); imidazole glycerol-phosphate synthase subunit HisH: hisH (RTCIAT899_CH00240).
(6) D-erythro-1-(Imidazol-4-yl)glycerol 3-phosphate => 3-(Imidazol-4-yl)-2-oxopropyl phosphate. D-erythro-1-(Imidazol-4-yl)glycerol 3-phosphate <=> 3-(Imidazol-4-yl)-2-oxopropyl phosphate + H2O (R03457, EC 4.2.1.19). Catalysed by imidazoleglycerol-phosphate dehydratase: hisB (RTCIAT899_CH00250).
(7) 3-(Imidazol-4-yl)-2-oxopropyl phosphate => L-Histidinol phosphate. L-Histidinol phosphate + 2-Oxoglutarate <=> 3-(Imidazol-4-yl)-2-oxopropyl phosphate + L-Glutamate (R03243, EC 2.6.1.9). Catalysed by histidinol-phosphate aminotransferase: hisC1 (RTCIAT899_CH04905), RTCIAT899_CH05665, hisC2 (RTCIAT899_CH16435), y4wE (RTCIAT899_PB00575).
(8) L-Histidinol phosphate => L-Histidinol. L-Histidinol phosphate + H2O <=> L-Histidinol + Orthophosphate (R03013, EC 3.1.3.15). Catalysed by histidinol-phosphatase: RTCIAT899_CH15210.
(9) L-Histidinol => L-Histidinal. L-Histidinol + NAD+ <=> L-Histidinal + NADH + H+ (R03012, EC 1.1.1.23). Catalysed by histidinol dehydrogenase: hisD (RTCIAT899_CH15865).
(10) L-Histidinal => L-Histidine. L-Histidinal + H2O + NAD+ <=> L-Histidine + NADH + H+ (R01163, EC 1.1.1.23). Catalysed by histidinol dehydrogenase: hisD.

Shikimate pathway, phosphoenolpyruvate + erythrose-4P => chorismate (module M00022, complete in this genome)
(1) Phosphoenolpyruvate + D-Erythrose 4-phosphate => 2-Dehydro-3-deoxy-D-arabino-heptonate 7-phosphate. Phosphoenolpyruvate + D-Erythrose 4-phosphate + H2O <=> 2-Dehydro-3-deoxy-D-arabino-heptonate 7-phosphate + Orthophosphate (R01826, EC 2.5.1.54). Catalysed by 3-deoxy-7-phosphoheptulonate synthase: RTCIAT899_CH04875, RTCIAT899_CH10165.
(2) 2-Dehydro-3-deoxy-D-arabino-heptonate 7-phosphate => 3-Dehydroquinate. 2-Dehydro-3-deoxy-D-arabino-heptonate 7-phosphate <=> 3-Dehydroquinate + Orthophosphate (R03083, EC 4.2.3.4). Catalysed by 3-dehydroquinate synthase: aroB (RTCIAT899_CH16510).
(3) 3-Dehydroquinate => 3-Dehydroshikimate. 3-Dehydroquinate <=> 3-Dehydroshikimate + H2O (R03084, EC 4.2.1.10). Catalysed by 3-dehydroquinate dehydratase II: aroQ1 (RTCIAT899_CH07230), aroQ2 (RTCIAT899_PC07915).
(4) 3-Dehydroshikimate => Shikimate. Shikimate + NADP+ <=> 3-Dehydroshikimate + NADPH + H+ (R02413, EC 1.1.1.25). Catalysed by shikimate dehydrogenase: aroE (RTCIAT899_CH00015).
(5) Shikimate => Shikimate 3-phosphate. ATP + Shikimate <=> ADP + Shikimate 3-phosphate (R02412, EC 2.7.1.71). Catalysed by shikimate kinase: RTCIAT899_CH16515.
(6) Shikimate 3-phosphate => 5-O-(1-Carboxyvinyl)-3-phosphoshikimate. Phosphoenolpyruvate + Shikimate 3-phosphate <=> Orthophosphate + 5-O-(1-Carboxyvinyl)-3-phosphoshikimate (R03460, EC 2.5.1.19). Catalysed by 3-phosphoshikimate 1-carboxyvinyltransferase: aroA (RTCIAT899_CH04255).
(7) 5-O-(1-Carboxyvinyl)-3-phosphoshikimate => Chorismate. 5-O-(1-Carboxyvinyl)-3-phosphoshikimate <=> Chorismate + Orthophosphate (R01714, EC 4.2.3.5). Catalysed by chorismate synthase: aroC (RTCIAT899_CH04475).

Tryptophan biosynthesis, chorismate => tryptophan (module M00023, complete in this genome)
(1) Chorismate => Anthranilate. Chorismate + Ammonia <=> Anthranilate + Pyruvate + H2O (R00985, EC 4.1.3.27). Catalysed by anthranilate synthase: RTCIAT899_CH12950. Alternatively: Chorismate + L-Glutamine <=> Anthranilate + Pyruvate + L-Glutamate (R00986, EC 4.1.3.27). Catalysed by anthranilate synthase: RTCIAT899_CH12950.
(2) Anthranilate => N-(5-Phospho-D-ribosyl)anthranilate. N-(5-Phospho-D-ribosyl)anthranilate + Diphosphate <=> Anthranilate + 5-Phospho-alpha-D-ribose 1-diphosphate (R01073, EC 2.4.2.18). Catalysed by anthranilate phosphoribosyltransferase: trpD (RTCIAT899_CH09210).
(3) N-(5-Phospho-D-ribosyl)anthranilate <=> 1-(2-Carboxyphenylamino)-1-deoxy-D-ribulose 5-phosphate (R03509, EC 5.3.1.24). Catalysed by phosphoribosylanthranilate isomerase: trpF (RTCIAT899_CH00120).
(4) 1-(2-Carboxyphenylamino)-1-deoxy-D-ribulose 5-phosphate => Indoleglycerol phosphate. 1-(2-Carboxyphenylamino)-1-deoxy-D-ribulose 5-phosphate <=> Indoleglycerol phosphate + CO2 + H2O (R03508, EC 4.1.1.48). Catalysed by indole-3-glycerol phosphate synthase: trpC (RTCIAT899_CH09215).
(5) Indoleglycerol phosphate => L-Tryptophan. L-Serine + Indoleglycerol phosphate <=> L-Tryptophan + D-Glyceraldehyde 3-phosphate + H2O (R02722, EC 4.2.1.20). Catalysed by tryptophan synthase alpha chain: trpA (RTCIAT899_CH00130); tryptophan synthase beta chain: trpB (RTCIAT899_CH00125).

Ornithine biosynthesis, glutamate => ornithine (module M00028, complete in this genome)
(1) L-Glutamate => N-Acetyl-L-glutamate. Acetyl-CoA + L-Glutamate <=> CoA + N-Acetyl-L-glutamate (R00259, EC 2.3.1.1). Catalysed by glutamate N-acetyltransferase / amino-acid N-acetyltransferase: argJ (RTCIAT899_CH16220).
(2) N-Acetyl-L-glutamate => N-Acetyl-L-glutamate 5-phosphate. ATP + N-Acetyl-L-glutamate <=> ADP + N-Acetyl-L-glutamate 5-phosphate (R02649, EC 2.7.2.8). Catalysed by acetylglutamate kinase: argB (RTCIAT899_CH02545).
(3) N-Acetyl-L-glutamate 5-phosphate => N-Acetyl-L-glutamate 5-semialdehyde. N-Acetyl-L-glutamate 5-semialdehyde + Orthophosphate + NADP+ <=> N-Acetyl-L-glutamate 5-phosphate + NADPH + H+ (R03443, EC 1.2.1.38). Catalysed by N-acetyl-gamma-glutamyl-phosphate reductase: argC (RTCIAT899_CH06645).
(4) N-Acetyl-L-glutamate 5-semialdehyde => N-Acetylornithine. N-Acetylornithine + 2-Oxoglutarate <=> N-Acetyl-L-glutamate 5-semialdehyde + L-Glutamate (R02283, EC 2.6.1.11). Catalysed by acetylornithine/N-succinyldiaminopimelate aminotransferase: RTCIAT899_CH02880.
(5) N-Acetylornithine => L-Ornithine. N-Acetylornithine + H2O <=> Acetate + L-Ornithine (R00669, EC 3.5.1.16). Catalysed by acetylornithine deacetylase: argE (RTCIAT899_PC08320). Alternatively: N-Acetylornithine + L-Glutamate <=> L-Ornithine + N-Acetyl-L-glutamate (R02282, EC 2.3.1.35). Catalysed by glutamate N-acetyltransferase / amino-acid N-acetyltransferase: argJ.

Glycolysis, core module involving three-carbon compounds (module M00002, complete in this genome)
(1) Glycerone phosphate <=> D-Glyceraldehyde 3-phosphate. D-Glyceraldehyde 3-phosphate <=> Glycerone phosphate (R01015, EC 5.3.1.1). Catalysed by triosephosphate isomerase (TIM): tpiA1 (RTCIAT899_CH09305), tpiA3 (RTCIAT899_PC06395).
(2) D-Glyceraldehyde 3-phosphate <=> 3-Phospho-D-glyceroyl phosphate. D-Glyceraldehyde 3-phosphate + Orthophosphate + NAD+ <=> 3-Phospho-D-glyceroyl phosphate + NADH + H+ (R01061, EC 1.2.1.12). Catalysed by glyceraldehyde 3-phosphate dehydrogenase (phosphorylating): gap (RTCIAT899_CH14795).
(3) 3-Phospho-D-glyceroyl phosphate <=> 3-Phospho-D-glycerate. ATP + 3-Phospho-D-glycerate <=> ADP + 3-Phospho-D-glyceroyl phosphate (R01512, EC 2.7.2.3). Catalysed by phosphoglycerate kinase: pgk (RTCIAT899_CH14805).
(4) 3-Phospho-D-glycerate <=> 2-Phospho-D-glycerate. 2-Phospho-D-glycerate <=> 3-Phospho-D-glycerate (R01518, EC 5.4.2.11). Catalysed by 2,3-bisphosphoglycerate-dependent phosphoglycerate mutase: RTCIAT899_CH01075, RTCIAT899_CH06105.
(5) 2-Phospho-D-glycerate <=> Phosphoenolpyruvate. 2-Phospho-D-glycerate <=> Phosphoenolpyruvate + H2O (R00658, EC 4.2.1.11). Catalysed by enolase 1/2/3: eno (RTCIAT899_CH08585).
(6) Phosphoenolpyruvate => Pyruvate. ATP + Pyruvate <=> ADP + Phosphoenolpyruvate (R00200, EC 2.7.1.40). Catalysed by pyruvate kinase: pyk (RTCIAT899_CH14970).

Threonine biosynthesis, aspartate => homoserine => threonine (module M00018, complete in this genome)
(1) L-Aspartate => 4-Phospho-L-aspartate. Reaction R00480 (RTCIAT899_CH16150), as in step 1 of module M00016.
(2) 4-Phospho-L-aspartate => L-Aspartate 4-semialdehyde. Reaction R02291 (asd), as in step 2 of module M00016.
(3) L-Aspartate 4-semialdehyde => L-Homoserine. L-Homoserine + NAD+ <=> L-Aspartate 4-semialdehyde + NADH + H+ (R01773, EC 1.1.1.3). Catalysed by homoserine dehydrogenase: metM (RTCIAT899_CH08075). Alternatively: L-Homoserine + NADP+ <=> L-Aspartate 4-semialdehyde + NADPH + H+ (R01775, EC 1.1.1.3). Catalysed by homoserine dehydrogenase: metM.
(4) L-Homoserine => O-Phospho-L-homoserine. ATP + L-Homoserine <=> ADP + O-Phospho-L-homoserine (R01771, EC 2.7.1.39). Catalysed by homoserine kinase type II: thrB (RTCIAT899_CH04600).
(5) O-Phospho-L-homoserine => L-Threonine. O-Phospho-L-homoserine + H2O <=> L-Threonine + Orthophosphate (R01466, EC 4.2.3.1). Catalysed by threonine synthase: thrC (RTCIAT899_CH04710), RTCIAT899_PC00570.

Pentose phosphate pathway, non-oxidative phase, fructose-6P => ribose-5P (module M00007, complete in this genome)
(1) D-Fructose 6-phosphate + D-Glyceraldehyde 3-phosphate <=> D-Erythrose 4-phosphate + D-Xylulose 5-phosphate (R01067, EC 2.2.1.1). Catalysed by transketolase: tkt (RTCIAT899_CH14790), RTCIAT899_PC06420, RTCIAT899_PC06425.
(2) D-Erythrose 4-phosphate + D-Fructose 6-phosphate <=> Sedoheptulose 7-phosphate + D-Glyceraldehyde 3-phosphate. Sedoheptulose 7-phosphate + D-Glyceraldehyde 3-phosphate <=> D-Erythrose 4-phosphate + D-Fructose 6-phosphate (R08575, EC 2.2.1.2). Catalysed by transaldolase: tal (RTCIAT899_CH15705).
(3) Sedoheptulose 7-phosphate + D-Glyceraldehyde 3-phosphate <=> D-Ribose 5-phosphate + D-Xylulose 5-phosphate (R01641, EC 2.2.1.1). Catalysed by transketolase: tkt, RTCIAT899_PC06420, RTCIAT899_PC06425.
(4) D-Xylulose 5-phosphate <=> D-Ribulose 5-phosphate. D-Ribulose 5-phosphate <=> D-Xylulose 5-phosphate (R01529, EC 5.1.3.1). Catalysed by ribulose-phosphate 3-epimerase: rpe (RTCIAT899_CH09745), RTCIAT899_PC01895.
(5) D-Ribulose 5-phosphate <=> D-Ribose 5-phosphate. D-Ribose 5-phosphate <=> D-Ribulose 5-phosphate (R01056, EC 5.3.1.6). Catalysed by ribose 5-phosphate isomerase A: rpiA (RTCIAT899_CH10180).

Serine biosynthesis, glycerate-3P => serine (module M00020, complete in this genome)
(1) 3-Phospho-D-glycerate <=> 3-Phosphonooxypyruvate. 3-Phospho-D-glycerate + NAD+ <=> 3-Phosphonooxypyruvate + NADH + H+ (R01513, EC 1.1.1.95). Catalysed by D-3-phosphoglycerate dehydrogenase / 2-oxoglutarate reductase: serA (RTCIAT899_CH14545), RTCIAT899_PC06210.
(2) 3-Phosphonooxypyruvate <=> O-Phospho-L-serine. O-Phospho-L-serine + 2-Oxoglutarate <=> 3-Phosphonooxypyruvate + L-Glutamate (R04173, EC 2.6.1.52). Catalysed by phosphoserine aminotransferase: RTCIAT899_CH14550.
(3) O-Phospho-L-serine => L-Serine. O-Phospho-L-serine + H2O <=> L-Serine + Orthophosphate (R00582, EC 3.1.3.3). Catalysed by phosphoserine phosphatase: serB (RTCIAT899_CH11035).

Phenylalanine biosynthesis, chorismate => phenylpyruvate => phenylalanine (module M00024, complete in this genome)
(1) Chorismate <=> Prephenate (R01715, EC 5.4.99.5). Catalysed by chorismate mutase: RTCIAT899_CH17170, RTCIAT899_PA00330.
(2) Prephenate => Phenylpyruvate. Prephenate <=> Phenylpyruvate + H2O + CO2 (R01373, EC 4.2.1.51). Catalysed by prephenate dehydratase: RTCIAT899_CH00680, RTCIAT899_PC05940.
(3) Phenylpyruvate => L-Phenylalanine. L-Phenylalanine + 2-Oxoglutarate <=> Phenylpyruvate + L-Glutamate (R00694, EC 2.6.1.1, 2.6.1.57, 2.6.1.9). Catalysed by aspartate aminotransferase: RTCIAT899_CH12570, RTCIAT899_CH14175, aspC (RTCIAT899_PC04445); histidinol-phosphate aminotransferase: hisC1, RTCIAT899_CH05665, hisC2, y4wE; aromatic-amino-acid transaminase: RTCIAT899_PC02365.

Tyrosine biosynthesis, chorismate => arogenate => tyrosine (module M00040, complete in this genome)
(1) Chorismate => Prephenate. Reaction R01715 (RTCIAT899_CH17170, RTCIAT899_PA00330), as in step 1 of module M00024.
(2) Prephenate => L-Arogenate. Oxaloacetate + L-Arogenate <=> L-Aspartate + Prephenate (R01731, EC 2.6.1.57). Catalysed by aromatic-amino-acid transaminase: RTCIAT899_PC02365.
(3) L-Arogenate => L-Tyrosine. L-Arogenate + NAD+ <=> L-Tyrosine + CO2 + NADH + H+ (R00732, EC 1.3.1.43). Catalysed by cyclohexadieny/prephenate dehydrogenase: RTCIAT899_CH16430.

Citrate cycle, first carbon oxidation, oxaloacetate => 2-oxoglutarate (module M00010, complete in this genome)
(1) Oxaloacetate + Acetyl-CoA => Citrate. Citrate + CoA <=> Acetyl-CoA + H2O + Oxaloacetate (R00351, EC 2.3.3.1). Catalysed by citrate synthase: gltA (RTCIAT899_CH08560), RTCIAT899_CH09250, RTCIAT899_CH09255, pcsA (RTCIAT899_PB02150).
(2) Citrate => Isocitrate. Citrate <=> cis-Aconitate + H2O (R01325, EC 4.2.1.3). Catalysed by aconitate hydratase: acnA (RTCIAT899_CH17090). Then: Isocitrate <=> cis-Aconitate + H2O (R01900, EC 4.2.1.3). Catalysed by aconitate hydratase: acnA. Alternatively: Citrate <=> Isocitrate (R01324, EC 4.2.1.3). Catalysed by aconitate hydratase: acnA.
(3) Isocitrate => 2-Oxoglutarate. Isocitrate + NADP+ <=> Oxalosuccinate + NADPH + H+ (R01899, EC 1.1.1.42). Catalysed by isocitrate dehydrogenase: RTCIAT899_CH09915. Then: Oxalosuccinate <=> 2-Oxoglutarate + CO2 (R00268, EC 1.1.1.42). Catalysed by isocitrate dehydrogenase: RTCIAT899_CH09915. Alternatively: Isocitrate + NADP+ <=> 2-Oxoglutarate + CO2 + NADPH + H+ (R00267, EC 1.1.1.42). Catalysed by isocitrate dehydrogenase: RTCIAT899_CH09915.

Proline biosynthesis, glutamate => proline (module M00015, complete in this genome)
(1) L-Glutamate => L-Glutamyl 5-phosphate. ATP + L-Glutamate <=> ADP + L-Glutamyl 5-phosphate (R00239, EC 2.7.2.11). Catalysed by glutamate 5-kinase: proB (RTCIAT899_CH18445), RTCIAT899_PB01805.
(2) L-Glutamyl 5-phosphate => L-Glutamate 5-semialdehyde. L-Glutamate 5-semialdehyde + Orthophosphate + NADP+ <=> L-Glutamyl 5-phosphate + NADPH + H+ (R03313, EC 1.2.1.41). Catalysed by glutamate-5-semialdehyde dehydrogenase: proA (RTCIAT899_CH18450).
(3) L-Glutamate 5-semialdehyde => (S)-1-Pyrroline-5-carboxylate. L-Glutamate 5-semialdehyde <=> (S)-1-Pyrroline-5-carboxylate + H2O (R03314). Non-enzymatic.
(4) (S)-1-Pyrroline-5-carboxylate => L-Proline. L-Proline + NADP+ <=> (S)-1-Pyrroline-5-carboxylate + NADPH + H+ (R01251, EC 1.5.1.2). Catalysed by pyrroline-5-carboxylate reductase: proC (RTCIAT899_CH12640).

Arginine biosynthesis, ornithine => arginine (module M00844, complete in this genome)
(1) Carbamoyl phosphate + L-Ornithine => L-Citrulline. Carbamoyl phosphate + L-Ornithine <=> Orthophosphate + L-Citrulline (R01398, EC 2.1.3.3). Catalysed by ornithine carbamoyltransferase: argF (RTCIAT899_CH02885), RTCIAT899_CH17190.
(2) L-Citrulline + L-Aspartate => N-(L-Arginino)succinate. ATP + L-Citrulline + L-Aspartate <=> AMP + Diphosphate + N-(L-Arginino)succinate (R01954, EC 6.3.4.5). Catalysed by argininosuccinate synthase: argG1 (RTCIAT899_CH17005), argG2 (RTCIAT899_PC04470).
(3) N-(L-Arginino)succinate => L-Arginine + Fumarate. N-(L-Arginino)succinate <=> Fumarate + L-Arginine (R01086, EC 4.3.2.1). Catalysed by argininosuccinate lyase: argH (RTCIAT899_CH16355).

Cysteine biosynthesis, serine => cysteine (module M00021, complete in this genome)
(1) L-Serine => O-Acetyl-L-serine. L-Serine + Acetyl-CoA <=> O-Acetyl-L-serine + CoA (R00586, EC 2.3.1.30). Catalysed by serine O-acetyltransferase: RTCIAT899_CH08440, RTCIAT899_CH15440.
(2) O-Acetyl-L-serine + Hydrogen sulfide => L-Cysteine. O-Acetyl-L-serine + Hydrogen sulfide <=> L-Cysteine + Acetate (R00897, EC 2.5.1.47). Catalysed by cysteine synthase: cysK (RTCIAT899_CH02000), RTCIAT899_CH07770.

Methionine biosynthesis, aspartate => homoserine => methionine (module M00017, partly present)
(1) L-Aspartate => 4-Phospho-L-aspartate. Reaction R00480 (RTCIAT899_CH16150), as in step 1 of module M00016.
(2) 4-Phospho-L-aspartate => L-Aspartate 4-semialdehyde. Reaction R02291 (asd), as in step 2 of module M00016.
(3) L-Aspartate 4-semialdehyde => L-Homoserine. Reaction R01773 (metM), as in step 3 of module M00018. Alternatively: Reaction R01775 (metM), as in step 3 of module M00018.
(4) L-Homoserine => O-Succinyl-L-homoserine. Succinyl-CoA + L-Homoserine <=> CoA + O-Succinyl-L-homoserine (R01777, EC 2.3.1.46). Catalysed by homoserine O-succinyltransferase/O-acetyltransferase: metA (RTCIAT899_CH17875).
(5) O-Succinyl-L-homoserine => L-Cystathionine. Reaction R03260. No gene is listed for this step.
(6) From the product of step 3: L-Homoserine => O-Phospho-L-homoserine. Reaction R01771 (thrB), as in step 4 of module M00018.
(7) O-Phospho-L-homoserine => L-Cystathionine. Reaction R13363. No gene is listed for this step.
(8) L-Cystathionine => L-Homocysteine. L-Cystathionine + H2O <=> L-Homocysteine + Ammonia + Pyruvate (R01286, EC 4.4.1.13). Catalysed by cysteine-S-conjugate beta-lyase: metC (RTCIAT899_CH08415); cysteine-S-conjugate beta-lyase: RTCIAT899_PB00790.
(9) L-Homocysteine => L-Methionine. 5-Methyltetrahydrofolate + L-Homocysteine <=> Tetrahydrofolate + L-Methionine (R00946, EC 2.1.1.13). Catalysed by 5-methyltetrahydrofolate--homocysteine methyltransferase: RTCIAT899_CH10660, RTCIAT899_CH10725, metH (RTCIAT899_CH11665).

Tyrosine biosynthesis, chorismate => HPP => tyrosine (module M00025, partly present)
(1) Chorismate => Prephenate. Reaction R01715 (RTCIAT899_CH17170, RTCIAT899_PA00330), as in step 1 of module M00024.
(2) Prephenate => 3-(4-Hydroxyphenyl)pyruvate. Prephenate + NAD+ <=> 3-(4-Hydroxyphenyl)pyruvate + CO2 + NADH + H+ (R01728, EC 1.3.1.12). Catalysed by cyclohexadieny/prephenate dehydrogenase: RTCIAT899_CH16430.
(3) 3-(4-Hydroxyphenyl)pyruvate => L-Tyrosine. L-Tyrosine + 2-Oxoglutarate <=> 3-(4-Hydroxyphenyl)pyruvate + L-Glutamate (R00734, EC 2.6.1.1, 2.6.1.57, 2.6.1.9). Catalysed by aspartate aminotransferase: RTCIAT899_CH12570, RTCIAT899_CH14175, aspC; histidinol-phosphate aminotransferase: hisC1, RTCIAT899_CH05665, hisC2, y4wE; aromatic-amino-acid transaminase: RTCIAT899_PC02365.

Isoleucine biosynthesis, pyruvate => 2-oxobutanoate (module M00535, partly present)
(1) Pyruvate => (R)-2-Methylmalate. Reaction R07399. No gene is listed for this step.
(2) (R)-2-Methylmalate => 2-Methylmaleate. (R)-2-Methylmalate <=> 2-Methylmaleate + H2O (R03896, EC 4.2.1.35). Catalysed by 3-isopropylmalate/(R)-2-methylmalate dehydratase large subunit: leuC (RTCIAT899_CH17215); 3-isopropylmalate/(R)-2-methylmalate dehydratase small subunit: leuD (RTCIAT899_CH18565).
(3) 2-Methylmaleate => D-erythro-3-Methylmalate. 2-Methylmaleate + H2O <=> D-erythro-3-Methylmalate (R03898, EC 4.2.1.35). Catalysed by 3-isopropylmalate/(R)-2-methylmalate dehydratase large subunit: leuC; 3-isopropylmalate/(R)-2-methylmalate dehydratase small subunit: leuD.
(4) D-erythro-3-Methylmalate => 2-Oxobutanoate. 2-Oxobutanoate + CO2 + NADH + H+ <=> D-erythro-3-Methylmalate + NAD+ (R00994, EC 1.1.1.85). Catalysed by 3-isopropylmalate dehydrogenase: leuB (RTCIAT899_CH18580).

Further reactions
- N-Acetyl-L-citrulline => L-Citrulline. N-Acetyl-L-citrulline + H2O <=> Acetate + L-Citrulline (R09107, EC 3.5.1.16). Catalysed by acetylornithine deacetylase: argE.
- L-Threonine => 2-Oxobutanoate. L-Threonine <=> 2-Oxobutanoate + Ammonia (R00996, EC 4.3.1.19). Catalysed by threonine dehydratase: ilvA (RTCIAT899_CH07695), RTCIAT899_CH09795, RTCIAT899_CH14955, eutB2 (RTCIAT899_PB01885), eutB1 (RTCIAT899_PC08150).
- L-Methionine => S-Adenosyl-L-methionine. Orthophosphate + Diphosphate + S-Adenosyl-L-methionine <=> ATP + L-Methionine + H2O (R00177, EC 2.5.1.6). Catalysed by S-adenosylmethionine synthetase: metK (RTCIAT899_CH02445).
- S-Adenosyl-L-homocysteine => S-Ribosyl-L-homocysteine. S-Adenosyl-L-homocysteine + H2O <=> S-Ribosyl-L-homocysteine + Adenine (R00194, EC 3.2.2.9). Catalysed by adenosylhomocysteine nucleosidase: RTCIAT899_CH01865.
- L-Arginine => L-Ornithine + Urea. L-Arginine + H2O <=> L-Ornithine + Urea (R00551, EC 3.5.3.1). Catalysed by arginase: rocF (RTCIAT899_CH16615).
- D-Fructose 1,6-bisphosphate <=> D-Glyceraldehyde 3-phosphate. D-Fructose 1,6-bisphosphate <=> Glycerone phosphate + D-Glyceraldehyde 3-phosphate (R01068, EC 4.1.2.13). Catalysed by fructose-bisphosphate aldolase, class I: RTCIAT899_PC02930.
- L-Arogenate => L-Phenylalanine. L-Arogenate <=> L-Phenylalanine + H2O + CO2 (R00691, EC 4.2.1.51). Catalysed by prephenate dehydratase: RTCIAT899_CH00680, RTCIAT899_PC05940.
- L-Serine + L-Homocysteine => L-Cystathionine. L-Serine + L-Homocysteine <=> L-Cystathionine + H2O (R01290, EC 4.2.1.22). Catalysed by cystathionine beta-synthase: RTCIAT899_PC01145.
- D-Ribose 5-phosphate => 5-Phospho-alpha-D-ribose 1-diphosphate. ATP + D-Ribose 5-phosphate <=> AMP + 5-Phospho-alpha-D-ribose 1-diphosphate (R01049, EC 2.7.6.1). Catalysed by ribose-phosphate pyrophosphokinase: RTCIAT899_CH12680.
- L-Aspartate 4-semialdehyde => L-2,4-Diaminobutanoate. L-Glutamate + L-Aspartate 4-semialdehyde <=> 2-Oxoglutarate + L-2,4-Diaminobutanoate (R06977, EC 2.6.1.76). Catalysed by diaminobutyrate-2-oxoglutarate transaminase: ectB (RTCIAT899_PB01645).
- Pyruvate => Oxaloacetate. ATP + Pyruvate + HCO3- <=> ADP + Orthophosphate + Oxaloacetate (R00344, EC 6.4.1.1). Catalysed by pyruvate carboxylase: pyc (RTCIAT899_CH18105).
- 3-Methyl-2-oxobutanoic acid => alpha-Isopropylmalate. alpha-Isopropylmalate + CoA <=> Acetyl-CoA + 3-Methyl-2-oxobutanoic acid + H2O (R01213, EC 2.3.3.13). Catalysed by 2-isopropylmalate synthase: RTCIAT899_CH05965, leuA (RTCIAT899_CH12890), RTCIAT899_PC09375.
- alpha-Isopropylmalate => (2R,3S)-3-Isopropylmalate. (2R,3S)-3-Isopropylmalate <=> alpha-Isopropylmalate (R10170, EC 4.2.1.33). Catalysed by 3-isopropylmalate/(R)-2-methylmalate dehydratase large subunit: leuC; 3-isopropylmalate/(R)-2-methylmalate dehydratase small subunit: leuD.
- (2R,3S)-3-Isopropylmalate => 4-Methyl-2-oxopentanoate. (2R,3S)-3-Isopropylmalate + NAD+ <=> 4-Methyl-2-oxopentanoate + CO2 + NADH + H+ (R10052, EC 1.1.1.85). Catalysed by 3-isopropylmalate dehydrogenase: leuB.
- L-Aspartate <=> Oxaloacetate. L-Aspartate + 2-Oxoglutarate <=> Oxaloacetate + L-Glutamate (R00355, EC 2.6.1.1). Catalysed by aspartate aminotransferase: RTCIAT899_CH12570, RTCIAT899_CH14175, aspC.
- L-Glutamate => L-Glutamine. ATP + L-Glutamate + Ammonia <=> ADP + Orthophosphate + L-Glutamine (R00253, EC 6.3.1.2). Catalysed by glutamine synthetase: RTCIAT899_CH03000, RTCIAT899_CH03535, RTCIAT899_CH05595, glnA (RTCIAT899_CH08920), RTCIAT899_CH11555, glnT (RTCIAT899_PC09295).
- L-Glutamine => L-Glutamate. 2 L-Glutamate + NADP+ <=> L-Glutamine + 2-Oxoglutarate + NADPH + H+ (R00114, EC 1.4.1.13). Catalysed by glutamate synthase (NADPH) large chain: RTCIAT899_CH15155; glutamate synthase (NADPH) small chain: RTCIAT899_CH15150.
- L-Threonine <=> Glycine. L-Threonine <=> Glycine + Acetaldehyde (R00751, EC 4.1.2.48). Catalysed by threonine aldolase: RTCIAT899_CH15165.
- Glycine <=> L-Serine. 5,10-Methylenetetrahydrofolate + Glycine + H2O <=> Tetrahydrofolate + L-Serine (R00945, EC 2.1.2.1). Catalysed by glycine hydroxymethyltransferase: glyA (RTCIAT899_CH06460).
- L-Serine => Pyruvate. L-Serine <=> Pyruvate + Ammonia (R00220, EC 4.3.1.17, 4.3.1.19). Catalysed by L-serine dehydratase: RTCIAT899_CH09440; threonine dehydratase: ilvA, RTCIAT899_CH09795, RTCIAT899_CH14955, eutB2, eutB1.
- L-Ornithine => L-Proline. L-Ornithine <=> L-Proline + Ammonia (R00671, EC 4.3.1.12). Catalysed by ornithine cyclodeaminase: RTCIAT899_PC06950.
- (S)-1-Pyrroline-5-carboxylate => L-Proline. L-Proline + NAD+ <=> (S)-1-Pyrroline-5-carboxylate + NADH + H+ (R01248, EC 1.5.1.2). Catalysed by pyrroline-5-carboxylate reductase: proC.
- O-Phospho-L-serine => L-Cysteine. O-Phospho-L-serine + Hydrogen sulfide <=> L-Cysteine + Orthophosphate (R07274, EC 2.5.1.47). Catalysed by cysteine synthase: cysK, RTCIAT899_CH07770.
- L-Histidinol => L-Histidine. L-Histidinol + 2 NAD+ + H2O <=> L-Histidine + 2 NADH + 2 H+ (R01158, EC 1.1.1.23). Catalysed by histidinol dehydrogenase: hisD.
- L-Leucine <=> 4-Methyl-2-oxopentanoate. L-Leucine + 2-Oxoglutarate <=> 4-Methyl-2-oxopentanoate + L-Glutamate (R01090, EC 2.6.1.42). Catalysed by branched-chain amino acid aminotransferase: RTCIAT899_CH05165, ilvE.

Modules complete in this genome
- Valine/isoleucine biosynthesis, pyruvate => valine / 2-oxobutanoate => isoleucine (M00019)
- Serine biosynthesis, glycerate-3P => serine (M00020)
- Cysteine biosynthesis, serine => cysteine (M00021)
- Shikimate pathway, phosphoenolpyruvate + erythrose-4P => chorismate (M00022)
- Tryptophan biosynthesis, chorismate => tryptophan (M00023)
- Phenylalanine biosynthesis, chorismate => phenylpyruvate => phenylalanine (M00024)
- Histidine biosynthesis, PRPP => histidine (M00026)
- Ornithine biosynthesis, glutamate => ornithine (M00028)
- Tyrosine biosynthesis, chorismate => arogenate => tyrosine (M00040)
- Citrate cycle, first carbon oxidation, oxaloacetate => 2-oxoglutarate (M00010)
- Glycolysis, core module involving three-carbon compounds (M00002)
- PRPP biosynthesis, ribose-5P => PRPP (M00005)
- Pentose phosphate pathway, non-oxidative phase, fructose-6P => ribose-5P (M00007)
- Proline biosynthesis, glutamate => proline (M00015)
- Lysine biosynthesis, succinyl-DAP pathway, aspartate => lysine (M00016)
- Threonine biosynthesis, aspartate => homoserine => threonine (M00018)
- Isoleucine biosynthesis, threonine => 2-oxobutanoate => isoleucine (M00570)
- Leucine biosynthesis, 2-oxoisovalerate => 2-oxoisocaproate (M00432)
- Arginine biosynthesis, ornithine => arginine (M00844)
